One subsystem of Prokaryote_Universal (emmamglass/reconstructor), a genome-scale metabolic model of an organism or community that the file does not name: 4 reactions.
The model file names no subsystems; reactions are grouped by the subsystem or pathway that their identifiers have in BiGG, VMH, KEGG or MetaCyc, so a group may be only a fragment of its pathway.

1. orcinol,NADH:oxygen oxidoreductase (2-hydroxylating), EC 1.14.13.6
   NADH + O2 + H+ + Orcinol → H2O + NAD + 2,3,5-Trihydroxytoluene  (cytosol)

2. R305-RXN
   O2 + 2,3,5-Trihydroxytoluene → H+ + 2,4,6-trioxoheptanoate  (cytosol)

3. R306-RXN
   H2O + 2,4,6-trioxoheptanoate → Acetate + H+ + Acetylpyruvate  (cytosol)

4. 2,4-Dioxopentanoate Acetylhydrolase, EC 3.7.1.6
   H2O + Acetylpyruvate → Pyruvate + Acetate + H+  (cytosol)

Subsystem: orcinol degradation